# Microbial metabolism in diverse environments - Streptomyces sp. SirexAA-E (part 2 of 2)
KEGG pathway ssx01120
Organism: Streptomyces sp. SirexAA-E (Prokaryotes > Bacteria > Actinomycetota > Streptomyces)
Genes are placed on KEGG's reference pathway by orthology. The organism may not use every step.
Only part of this genome's gene assignments is listed here.

Further reactions
L-Glutamate <=> L-Glutamine. 2 L-Glutamate + NADP+ <=> L-Glutamine + 2-Oxoglutarate + NADPH + H+ (R00114, EC 1.4.1.13). Catalysed by glutamate synthase (NADPH) large chain: SACTE_1450; glutamate synthase (NADPH) small chain: SACTE_1449.
L-Glutamate <=> 2-Oxoglutarate. L-Glutamate + NAD+ + H2O <=> 2-Oxoglutarate + Ammonia + NADH + H+ (R00243, EC 1.4.1.2). Catalysed by glutamate dehydrogenase: SACTE_2468.
2-Oxoglutarate <=> Succinyl-CoA. 2-Oxoglutarate + CoA + NAD+ <=> Succinyl-CoA + CO2 + NADH + H+ (R08549, EC 1.2.1.105). Catalysed by dihydrolipoyl dehydrogenase: SACTE_1604; multifunctional 2-oxoglutarate metabolism enzyme: SACTE_4509.
L-Glutamate <=> 4-Aminobutanoate. L-Glutamate <=> 4-Aminobutanoate + CO2 (R00261, EC 4.1.1.15). Catalysed by glutamate decarboxylase: SACTE_2860.
4-Aminobutanoate <=> Succinate semialdehyde. 4-Aminobutanoate + 2-Oxoglutarate <=> Succinate semialdehyde + L-Glutamate (R01648, EC 2.6.1.19). Catalysed by 4-aminobutyrate aminotransferase: SACTE_5605; 4-aminobutyrate aminotransferase / (S)-3-amino-2-methylpropionate transaminase / 5-aminovalerate transaminase: SACTE_4860.
4-Aminobutanoate <=> Succinate semialdehyde. 4-Aminobutanoate + Pyruvate <=> Succinate semialdehyde + L-Alanine (R10178, EC 2.6.1.96). Catalysed by 4-aminobutyrate---pyruvate transaminase: SACTE_6541.
L-Glutamate <=> L-Glutamyl-tRNA(Glu). tRNA(Glu) + L-Glutamate + ATP <=> L-Glutamyl-tRNA(Glu) + Diphosphate + AMP (R05578, EC 6.1.1.17). Catalysed by glutamyl-tRNA synthetase: SACTE_4768.
L-Glutamyl-tRNA(Glu) <=> (S)-4-Amino-5-oxopentanoate. L-Glutamyl-tRNA(Glu) + NADPH + H+ <=> (S)-4-Amino-5-oxopentanoate + tRNA(Glu) + NADP+ (R04109, EC 1.2.1.70). Catalysed by glutamyl-tRNA reductase: SACTE_2780.
(S)-4-Amino-5-oxopentanoate <=> 5-Aminolevulinate. 5-Aminolevulinate <=> (S)-4-Amino-5-oxopentanoate (R02272, EC 5.4.3.8). Catalysed by glutamate-1-semialdehyde 2,1-aminomutase: SACTE_2731.
5-Aminolevulinate <=> Porphobilinogen. 2 5-Aminolevulinate <=> Porphobilinogen + 2 H2O (R00036, EC 4.2.1.24). Catalysed by porphobilinogen synthase: SACTE_2777.
Porphobilinogen <=> Hydroxymethylbilane. 4 Porphobilinogen + H2O <=> Hydroxymethylbilane + 4 Ammonia (R00084, EC 2.5.1.61). Catalysed by hydroxymethylbilane synthase: SACTE_2779, SACTE_6475.
Hydroxymethylbilane <=> Uroporphyrinogen III. Hydroxymethylbilane <=> Uroporphyrinogen III + H2O (R03165, EC 4.2.1.75). Catalysed by uroporphyrinogen-III synthase: SACTE_2436; uroporphyrinogen III methyltransferase / synthase: SACTE_2778.
Uroporphyrinogen III <=> Precorrin 2. 2 S-Adenosyl-L-methionine + Uroporphyrinogen III <=> 2 S-Adenosyl-L-homocysteine + Precorrin 2 (R03194, EC 2.1.1.107). Catalysed by uroporphyrin-III C-methyltransferase / precorrin-2 dehydrogenase / sirohydrochlorin ferrochelatase: SACTE_0959; uroporphyrinogen III methyltransferase / synthase: SACTE_2778.
Precorrin 2 <=> Sirohydrochlorin. Precorrin 2 + NAD+ <=> Sirohydrochlorin + NADH + H+ (R03947, EC 1.3.1.76). Catalysed by uroporphyrin-III C-methyltransferase / precorrin-2 dehydrogenase / sirohydrochlorin ferrochelatase: SACTE_0959.
3-Phospho-D-glycerate <=> 3-Phosphonooxypyruvate. 3-Phospho-D-glycerate + NAD+ <=> 3-Phosphonooxypyruvate + NADH + H+ (R01513, EC 1.1.1.95). Catalysed by D-3-phosphoglycerate dehydrogenase / 2-oxoglutarate reductase: SACTE_4715.
D-Fructose 6-phosphate <=> D-Erythrose 4-phosphate. D-Fructose 6-phosphate + Orthophosphate <=> Acetyl phosphate + D-Erythrose 4-phosphate + H2O (R00761, EC 4.1.2.22). Catalysed by xylulose-5-phosphate/fructose-6-phosphate phosphoketolase: SACTE_0274.
D-Fructose 6-phosphate <=> D-Fructose 1,6-bisphosphate. Diphosphate + D-Fructose 6-phosphate <=> Orthophosphate + D-Fructose 1,6-bisphosphate (R00764, EC 2.7.1.90). Catalysed by ATP-dependent phosphofructokinase / diphosphate-dependent phosphofructokinase: SACTE_0622, SACTE_4618.
D-Ribose 5-phosphate <=> 5-Phospho-alpha-D-ribose 1-diphosphate. ATP + D-Ribose 5-phosphate <=> AMP + 5-Phospho-alpha-D-ribose 1-diphosphate (R01049, EC 2.7.6.1). Catalysed by ribose-phosphate pyrophosphokinase: SACTE_2585.
Hydrogen sulfide + O-Acetyl-L-serine <=> Acetate + L-Cysteine. O-Acetyl-L-serine + Hydrogen sulfide <=> L-Cysteine + Acetate (R00897, EC 2.5.1.47). Catalysed by cysteine synthase: SACTE_0484.
L-Serine <=> 5,10-Methylenetetrahydromethanopterin. L-Serine + 5,6,7,8-Tetrahydromethanopterin <=> 5,10-Methylenetetrahydromethanopterin + Glycine + H2O (R09099, EC 2.1.2.1). Catalysed by glycine hydroxymethyltransferase: SACTE_4538, SACTE_4559, SACTE_4669.
2-Phospho-D-glycerate <=> 3-Phospho-D-glycerate (R01518, EC 5.4.2.11). Catalysed by 2,3-bisphosphoglycerate-dependent phosphoglycerate mutase: SACTE_3666.
alpha-D-Glucose 6-phosphate <=> beta-D-Fructose 6-phosphate (R02740, EC 5.3.1.9). Catalysed by glucose-6-phosphate isomerase: SACTE_1364.
Homogentisate <=> 4-Maleylacetoacetate. Homogentisate + Oxygen <=> 4-Maleylacetoacetate (R02519, EC 1.13.11.5). Catalysed by homogentisate 1,2-dioxygenase: SACTE_1151, SACTE_6245.
Maleylpyruvate <=> 3-Fumarylpyruvate (R03868, EC 5.2.1.4). Catalysed by maleylpyruvate isomerase: SACTE_1376.
4-Hydroxybenzoate <=> Phenol. 4-Hydroxybenzoate <=> Phenol + CO2 (R01238, EC 4.1.1.61). Catalysed by flavin prenyltransferase: SACTE_2717.
Formate <=> CO2. Formate + NAD+ <=> H+ + CO2 + NADH (R00519, EC 1.17.1.9). Catalysed by formate dehydrogenase major subunit: SACTE_0283; formate dehydrogenase iron-sulfur subunit: SACTE_0282.
3-Hydroxybenzoate <=> 2,5-Dihydroxybenzoate. 3-Hydroxybenzoate + Oxygen + NADH + H+ <=> 2,5-Dihydroxybenzoate + NAD+ + H2O (R02589, EC 1.14.13.24). Catalysed by 3-hydroxybenzoate 6-monooxygenase: SACTE_1745.
Formaldehyde <=> Formate. Formaldehyde + NAD+ + H2O <=> Formate + NADH + H+ (R00604, EC 1.2.1.46). Catalysed by glutathione-independent formaldehyde dehydrogenase: SACTE_0846.
S-(Hydroxymethyl)glutathione <=> S-Formylglutathione. S-(Hydroxymethyl)glutathione + NAD+ <=> S-Formylglutathione + NADH + H+ (R06983, EC 1.1.1.284). Catalysed by S-(hydroxymethyl)glutathione dehydrogenase / alcohol dehydrogenase: SACTE_1148.
D-Gluconic acid <=> 6-Phospho-D-gluconate. ATP + D-Gluconic acid <=> ADP + 6-Phospho-D-gluconate (R01737, EC 2.7.1.12). Catalysed by gluconokinase: SACTE_1116.
L-Aspartate 4-semialdehyde <=> (2S,4S)-4-Hydroxy-2,3,4,5-tetrahydrodipicolinate. L-Aspartate 4-semialdehyde + Pyruvate <=> (2S,4S)-4-Hydroxy-2,3,4,5-tetrahydrodipicolinate + H2O (R10147, EC 4.3.3.7). Catalysed by 4-hydroxy-tetrahydrodipicolinate synthase: SACTE_1321, SACTE_1336, SACTE_4915, SACTE_5368, SACTE_5379.
L-2,4-Diaminobutanoate <=> 1,3-Diaminopropane. L-2,4-Diaminobutanoate <=> 1,3-Diaminopropane + CO2 (R07650, EC 4.1.1.86). Catalysed by L-2,4-diaminobutyrate decarboxylase: SACTE_1436.
Ectoine <=> 5-Hydroxyectoine. Ectoine + 2-Oxoglutarate + Oxygen <=> 5-Hydroxyectoine + Succinate + CO2 (R08050, EC 1.14.11.55). Catalysed by ectoine hydroxylase: SACTE_1287.
3-Hydroxypimeloyl-CoA <=> 3-Oxopimeloyl-CoA. 3-Hydroxypimeloyl-CoA + NAD+ <=> 3-Oxopimeloyl-CoA + NADH + H+ (R05305, EC 1.1.1.35). Catalysed by 3-hydroxyacyl-CoA dehydrogenase / enoyl-CoA hydratase / 3-hydroxybutyryl-CoA epimerase: SACTE_5896.
3-Oxopimeloyl-CoA <=> Glutaryl-CoA. 3-Oxopimeloyl-CoA + CoA <=> Glutaryl-CoA + Acetyl-CoA (R05586, EC 2.3.1.16). Catalysed by acetyl-CoA acyltransferase: SACTE_5255.
Xanthine <=> Urate. Xanthine + NAD+ + H2O <=> Urate + NADH + H+ (R02103, EC 1.17.1.4). Catalysed by xanthine dehydrogenase YagR molybdenum-binding subunit: SACTE_0277; xanthine dehydrogenase YagS FAD-binding subunit: SACTE_0278.
Urate <=> 5-Hydroxyisourate. Urate + Oxygen + H2O <=> 5-Hydroxyisourate + Hydrogen peroxide (R02106, EC 1.7.3.3). Catalysed by urate oxidase: SACTE_5453.
5-Hydroxyisourate <=> 5-Hydroxy-2-oxo-4-ureido-2,5-dihydro-1H-imidazole-5-carboxylate. 5-Hydroxyisourate + H2O <=> 5-Hydroxy-2-oxo-4-ureido-2,5-dihydro-1H-imidazole-5-carboxylate (R06601, EC 3.5.2.17). Catalysed by 5-hydroxyisourate hydrolase: SACTE_5452.
5-Hydroxy-2-oxo-4-ureido-2,5-dihydro-1H-imidazole-5-carboxylate <=> (S)-Allantoin. 5-Hydroxy-2-oxo-4-ureido-2,5-dihydro-1H-imidazole-5-carboxylate <=> (S)-Allantoin + CO2 (R06604, EC 4.1.1.97). Catalysed by 2-oxo-4-hydroxy-4-carboxy-5-ureidoimidazoline decarboxylase: SACTE_4105, SACTE_5451.
(S)-Allantoin <=> Allantoate. (S)-Allantoin + H2O <=> Allantoate (R02425, EC 3.5.2.5). Catalysed by allantoinase: SACTE_5480.
Allantoate <=> (S)-Ureidoglycolate + Urea. Allantoate + H2O <=> (S)-Ureidoglycolate + Urea (R02422, EC 3.5.3.4). Catalysed by allantoicase: SACTE_2075.
Urea <=> HCO3- + Ammonia. Urea + 2 H2O <=> HCO3- + 2 Ammonia (R13420, EC 3.5.1.5). Catalysed by urease subunit alpha: SACTE_0646, SACTE_1392, SACTE_5412; urease subunit beta: SACTE_0647, SACTE_1393, SACTE_5411; urease subunit gamma: SACTE_0648, SACTE_1395, SACTE_5410.
Ammonia <=> L-Glutamine. ATP + L-Glutamate + Ammonia <=> ADP + Orthophosphate + L-Glutamine (R00253, EC 6.3.1.2). Catalysed by glutamine synthetase: SACTE_1034, SACTE_1619, SACTE_1629, SACTE_1676.
1,3,7-Trimethyluric acid <=> 3,6,8-Trimethylallantoin. 1,3,7-Trimethyluric acid + Oxygen + 2 H2O <=> 3,6,8-Trimethylallantoin + CO2 + Hydrogen peroxide (R07981, EC 1.7.3.3). Catalysed by urate oxidase: SACTE_5453.
Acrylic acid <=> Propenoyl-CoA. Acetyl-CoA + Acrylic acid <=> Acetate + Propenoyl-CoA (R05509, EC 2.8.3.12). Catalysed by glutaconate CoA-transferase, subunit A: SACTE_5355; glutaconate CoA-transferase, subunit B: SACTE_5354.
Acrylic acid <=> Acrylamide. Acrylic acid + Ammonia <=> Acrylamide + H2O (R05551, EC 3.5.1.4). Catalysed by amidase: SACTE_0111, SACTE_3343, SACTE_5618.
O-Succinyl-L-homoserine + Hydrogen sulfide <=> L-Homocysteine + Succinate (R01288, EC 2.5.1.48). Catalysed by cystathionine gamma-synthase: SACTE_4205.
Thiosulfate <=> Sulfite. Thiosulfate + Cyanide ion <=> Sulfite + Thiocyanate (R01931, EC 2.8.1.1). Catalysed by thiosulfate/3-mercaptopyruvate sulfurtransferase: SACTE_3601, SACTE_5013.
Parapyruvate <=> Pyruvate. Parapyruvate <=> 2 Pyruvate (R00008, EC 4.1.3.17). Catalysed by 4-hydroxy-4-methyl-2-oxoglutarate aldolase: SACTE_0141, SACTE_2416.
D-Glucose 1-phosphate <=> UDP-glucose. UTP + D-Glucose 1-phosphate <=> Diphosphate + UDP-glucose (R00289, EC 2.7.7.9). Catalysed by UTP--glucose-1-phosphate uridylyltransferase: SACTE_2643.
UDP-glucose <=> UDP-glucuronate. UDP-glucose + H2O + 2 NAD+ <=> UDP-glucuronate + 2 NADH + 2 H+ (R00286, EC 1.1.1.22). Catalysed by UDPglucose 6-dehydrogenase: SACTE_2519, SACTE_3119.
4-Carboxy-4-hydroxy-2-oxoadipate <=> Pyruvate + Oxaloacetate. 4-Carboxy-4-hydroxy-2-oxoadipate <=> Oxaloacetate + Pyruvate (R00350, EC 4.1.3.17). Catalysed by 4-hydroxy-4-methyl-2-oxoglutarate aldolase: SACTE_0141, SACTE_2416.
O-Phospho-L-serine <=> L-Serine. O-Phospho-L-serine + H2O <=> L-Serine + Orthophosphate (R00582, EC 3.1.3.3). Catalysed by phosphoserine phosphatase: SACTE_1232.
(R)-Lactate <=> Pyruvate. (R)-Lactate + NAD+ <=> Pyruvate + NADH + H+ (R00704, EC 1.1.1.28). Catalysed by D-lactate dehydrogenase: SACTE_1550.
Ethanol <=> Acetaldehyde. Ethanol + NADP+ <=> Acetaldehyde + NADPH + H+ (R00746, EC 1.1.1.2). Catalysed by alcohol dehydrogenase (NADP+): SACTE_0731, SACTE_0774.
Ethanol <=> Acetaldehyde. Ethanol + NAD+ <=> Acetaldehyde + NADH + H+ (R00754, EC 1.1.1.1). Catalysed by S-(hydroxymethyl)glutathione dehydrogenase / alcohol dehydrogenase: SACTE_1148; alcohol dehydrogenase, propanol-preferring: SACTE_6099.
D-Fructose 1-phosphate <=> Glycerone phosphate. D-Fructose 1-phosphate <=> Glycerone phosphate + D-Glyceraldehyde (R02568, EC 4.1.2.13). Catalysed by fructose-bisphosphate aldolase, class II: SACTE_2360, SACTE_3078.
alpha-D-Glucose <=> beta-D-Glucose (R01602, EC 5.1.3.3). Catalysed by aldose 1-epimerase: SACTE_0372, SACTE_1892, SACTE_3080.
beta-D-Glucose <=> beta-D-Glucose 6-phosphate. ATP + beta-D-Glucose <=> ADP + beta-D-Glucose 6-phosphate (R01600, EC 2.7.1.2). Catalysed by glucokinase: SACTE_0503, SACTE_1557, SACTE_3707, SACTE_5367, SACTE_5496, SACTE_6510.
beta-D-Glucose <=> beta-D-Glucose 6-phosphate. Polyphosphate + beta-D-Glucose <=> Polyphosphate + beta-D-Glucose 6-phosphate (R02187, EC 2.7.1.63). Catalysed by polyphosphate glucokinase: SACTE_4305.
alpha-D-Glucose <=> alpha-D-Glucose 6-phosphate. ATP + alpha-D-Glucose <=> ADP + alpha-D-Glucose 6-phosphate (R01786, EC 2.7.1.2). Catalysed by glucokinase: SACTE_0503, SACTE_1557, SACTE_3707, SACTE_5367, SACTE_5496, SACTE_6510.
alpha-D-Glucose <=> alpha-D-Glucose 6-phosphate. Polyphosphate + alpha-D-Glucose <=> Polyphosphate + alpha-D-Glucose 6-phosphate (R02189, EC 2.7.1.63). Catalysed by polyphosphate glucokinase: SACTE_4305.
D-Glucose 1-phosphate <=> alpha-D-Glucose 6-phosphate (R00959, EC 5.4.2.2). Catalysed by phosphoglucomutase: SACTE_0298.
Butanal <=> Butanoyl-CoA. Butanal + CoA + NAD+ <=> Butanoyl-CoA + NADH + H+ (R01172, EC 1.2.1.10). Catalysed by acetaldehyde dehydrogenase: SACTE_4115.
Butanoyl-CoA <=> Crotonoyl-CoA. Butanoyl-CoA + NAD+ <=> Crotonoyl-CoA + NADH + H+ (R01171, EC 1.3.1.44). Catalysed by enoyl-[acyl-carrier protein] reductase / trans-2-enoyl-CoA reductase (NAD+): SACTE_5211, SACTE_5399.
Butanoyl-CoA <=> Crotonoyl-CoA. Butanoyl-CoA + NADP+ <=> Crotonoyl-CoA + NADPH + H+ (R09738, EC 1.3.1.86). Catalysed by crotonyl-CoA reductase: SACTE_5660.
myo-Inositol <=> 2,4,6/3,5-Pentahydroxycyclohexanone. myo-Inositol + NAD+ <=> 2,4,6/3,5-Pentahydroxycyclohexanone + NADH + H+ (R01183, EC 1.1.1.18). Catalysed by myo-inositol 2-dehydrogenase / D-chiro-inositol 1-dehydrogenase: SACTE_5491.
2,4,6/3,5-Pentahydroxycyclohexanone <=> 3D-3,5/4-Trihydroxycyclohexane-1,2-dione. 2,4,6/3,5-Pentahydroxycyclohexanone <=> 3D-3,5/4-Trihydroxycyclohexane-1,2-dione + H2O (R02782, EC 4.2.1.44). Catalysed by inosose dehydratase: SACTE_2168.
3D-3,5/4-Trihydroxycyclohexane-1,2-dione <=> 5-Deoxy-D-glucuronate. 3D-3,5/4-Trihydroxycyclohexane-1,2-dione + H2O <=> 5-Deoxy-D-glucuronate (R08603, EC 3.7.1.22). Catalysed by 3D-(3,5/4)-trihydroxycyclohexane-1,2-dione acylhydrolase (decyclizing): SACTE_2164.
5-Deoxy-D-glucuronate <=> 2-Deoxy-5-keto-D-gluconic acid (R08503, EC 5.3.1.30). Catalysed by 5-deoxy-glucuronate isomerase: SACTE_2165.
2-Deoxy-5-keto-D-gluconic acid <=> 2-Deoxy-5-keto-D-gluconic acid 6-phosphate. 2-Deoxy-5-keto-D-gluconic acid + ATP <=> 2-Deoxy-5-keto-D-gluconic acid 6-phosphate + ADP (R05661, EC 2.7.1.92). Catalysed by 5-dehydro-2-deoxygluconokinase: SACTE_2167.
Benzoyl phosphate <=> Benzoate. Benzoyl phosphate + H2O <=> Benzoate + Orthophosphate (R01421, EC 3.6.1.7). Catalysed by acylphosphatase: SACTE_4796.
Cholesterol <=> Cholest-4-en-3-one. Cholesterol + Oxygen <=> Cholest-4-en-3-one + Hydrogen peroxide (R01459, EC 1.1.3.6). Catalysed by cholesterol oxidase: SACTE_4048.
Pyridoxine <=> Pyridoxal. Pyridoxine + NADP+ <=> Pyridoxal + NADPH + H+ (R01708, EC 1.1.1.65). Catalysed by pyridoxine 4-dehydrogenase: SACTE_0423, SACTE_1632, SACTE_3562, SACTE_5071.
Pyridoxamine <=> Pyridoxal. Pyridoxamine + H2O + Oxygen <=> Pyridoxal + Ammonia + Hydrogen peroxide (R01710, EC 1.4.3.5). Catalysed by pyridoxamine 5'-phosphate oxidase: SACTE_3830, SACTE_3855, SACTE_4978.
Pyridoxine <=> Pyridoxal. Pyridoxine + Oxygen <=> Pyridoxal + Hydrogen peroxide (R01711, EC 1.4.3.5). Catalysed by pyridoxamine 5'-phosphate oxidase: SACTE_3830, SACTE_3855, SACTE_4978.
L-Homoserine <=> O-Phospho-L-homoserine. ATP + L-Homoserine <=> ADP + O-Phospho-L-homoserine (R01771, EC 2.7.1.39). Catalysed by homoserine kinase: SACTE_4551.
O-Phospho-L-homoserine <=> L-Threonine. O-Phospho-L-homoserine + H2O <=> L-Threonine + Orthophosphate (R01466, EC 4.2.3.1). Catalysed by threonine synthase: SACTE_3713, SACTE_4550.
L-Threonine <=> Glycine. L-Threonine <=> Glycine + Acetaldehyde (R00751, EC 4.1.2.48). Catalysed by threonine aldolase: SACTE_0512.
L-Homoserine <=> L-Aspartate 4-semialdehyde. L-Homoserine + NAD+ <=> L-Aspartate 4-semialdehyde + NADH + H+ (R01773, EC 1.1.1.3). Catalysed by homoserine dehydrogenase: SACTE_4549.
L-Homoserine <=> L-Aspartate 4-semialdehyde. L-Homoserine + NADP+ <=> L-Aspartate 4-semialdehyde + NADPH + H+ (R01775, EC 1.1.1.3). Catalysed by homoserine dehydrogenase: SACTE_4549.
L-Homoserine <=> O-Succinyl-L-homoserine. Succinyl-CoA + L-Homoserine <=> CoA + O-Succinyl-L-homoserine (R01777, EC 2.3.1.46). Catalysed by homoserine O-acetyltransferase/O-succinyltransferase: SACTE_5694.
Pectin <=> Pectate. Pectin + n H2O <=> n Methanol + Pectate (R02362, EC 3.1.1.11). Catalysed by pectinesterase: SACTE_1311.
Pectate <=> 4-(4-Deoxy-alpha-D-gluc-4-enuronosyl)-D-galacturonate. Pectate <=> 4-(4-Deoxy-alpha-D-gluc-4-enuronosyl)-D-galacturonate + Pectate (R02361, EC 4.2.2.2). Catalysed by pectate lyase: SACTE_1302, SACTE_1312, SACTE_5978; pectate lyase: SACTE_1310.
L-Rhamnose <=> L-Rhamnulose (R02437, EC 5.3.1.14). Catalysed by L-rhamnose isomerase / sugar isomerase: SACTE_6450.
L-Rhamnulose <=> L-Rhamnulose 1-phosphate. ATP + L-Rhamnulose <=> ADP + L-Rhamnulose 1-phosphate (R03014, EC 2.7.1.5). Catalysed by rhamnulokinase: SACTE_6448.
N-Succinyl-LL-2,6-diaminoheptanedioate <=> LL-2,6-Diaminoheptanedioate. N-Succinyl-LL-2,6-diaminoheptanedioate + H2O <=> Succinate + LL-2,6-Diaminoheptanedioate (R02734, EC 3.5.1.18). Catalysed by succinyl-diaminopimelate desuccinylase: SACTE_4370.
LL-2,6-Diaminoheptanedioate <=> meso-2,6-Diaminoheptanedioate (R02735, EC 5.1.1.7). Catalysed by diaminopimelate epimerase: SACTE_4955.
meso-2,6-Diaminoheptanedioate <=> L-Lysine. meso-2,6-Diaminoheptanedioate <=> L-Lysine + CO2 (R00451, EC 4.1.1.20). Catalysed by diaminopimelate decarboxylase: SACTE_0752, SACTE_4548, SACTE_5573, SACTE_6164.
L-Fuculose 1-phosphate <=> (S)-Lactaldehyde + Glycerone phosphate. L-Fuculose 1-phosphate <=> Glycerone phosphate + (S)-Lactaldehyde (R02262, EC 4.1.2.17). Catalysed by L-fuculose-phosphate aldolase: SACTE_1271.
2-Carboxy-2,5-dihydro-5-oxofuran-2-acetate <=> 2-Oxo-2,3-dihydrofuran-5-acetate. 2-Carboxy-2,5-dihydro-5-oxofuran-2-acetate <=> 2-Oxo-2,3-dihydrofuran-5-acetate + CO2 (R03470, EC 4.1.1.44). Catalysed by 4-carboxymuconolactone decarboxylase: SACTE_6053; 3-oxoadipate enol-lactonase / 4-carboxymuconolactone decarboxylase: SACTE_5554.
D-Allose 6-phosphate <=> D-Allulose 6-phosphate (R09030, EC 5.3.1.6). Catalysed by ribose 5-phosphate isomerase B: SACTE_2049, SACTE_2967.
3-Hydroxy-3-(4-methylpent-3-en-1-yl)glutaryl-CoA <=> 7-Methyl-3-oxo-6-octenoyl-CoA. 3-Hydroxy-3-(4-methylpent-3-en-1-yl)glutaryl-CoA <=> 7-Methyl-3-oxo-6-octenoyl-CoA + Acetate (R08090, EC 4.1.3.4). Catalysed by hydroxymethylglutaryl-CoA lyase: SACTE_2271.
7-Methyl-3-oxo-6-octenoyl-CoA <=> 5-Methylhex-4-enoyl-CoA + Acetyl-CoA. 7-Methyl-3-oxo-6-octenoyl-CoA + CoA <=> 5-Methylhex-4-enoyl-CoA + Acetyl-CoA (R08091, EC 2.3.1.16). Catalysed by acetyl-CoA acyltransferase: SACTE_5255.
(2E)-5-Methylhexa-2,4-dienoyl-CoA <=> 3-Hydroxy-5-methylhex-4-enoyl-CoA. (2E)-5-Methylhexa-2,4-dienoyl-CoA + H2O <=> 3-Hydroxy-5-methylhex-4-enoyl-CoA (R08093, EC 4.2.1.17). Catalysed by enoyl-CoA hydratase: SACTE_3822, SACTE_4652, SACTE_6447; 3-hydroxyacyl-CoA dehydrogenase / enoyl-CoA hydratase / 3-hydroxybutyryl-CoA epimerase: SACTE_5896.
3-Hydroxy-5-methylhex-4-enoyl-CoA <=> 5-Methyl-3-oxo-4-hexenoyl-CoA. 3-Hydroxy-5-methylhex-4-enoyl-CoA + NAD+ <=> 5-Methyl-3-oxo-4-hexenoyl-CoA + NADH + H+ (R08094, EC 1.1.1.35). Catalysed by 3-hydroxyacyl-CoA dehydrogenase / enoyl-CoA hydratase / 3-hydroxybutyryl-CoA epimerase: SACTE_5896.
5-Methyl-3-oxo-4-hexenoyl-CoA <=> 3-Methylcrotonyl-CoA. 5-Methyl-3-oxo-4-hexenoyl-CoA + CoA <=> 3-Methylcrotonyl-CoA + Acetyl-CoA (R08095, EC 2.3.1.16). Catalysed by acetyl-CoA acyltransferase: SACTE_5255.
O-Phospho-L-serine <=> 3-Phosphonooxypyruvate. O-Phospho-L-serine + 2-Oxoglutarate <=> 3-Phosphonooxypyruvate + L-Glutamate (R04173, EC 2.6.1.52). Catalysed by phosphoserine aminotransferase: SACTE_3803.
2,3,4,5-Tetrahydrodipicolinate <=> (2S,4S)-4-Hydroxy-2,3,4,5-tetrahydrodipicolinate. 2,3,4,5-Tetrahydrodipicolinate + NAD+ + H2O <=> (2S,4S)-4-Hydroxy-2,3,4,5-tetrahydrodipicolinate + NADH + H+ (R04198, EC 1.17.1.8). Catalysed by 4-hydroxy-tetrahydrodipicolinate reductase: SACTE_4910.
2,3,4,5-Tetrahydrodipicolinate <=> (2S,4S)-4-Hydroxy-2,3,4,5-tetrahydrodipicolinate. 2,3,4,5-Tetrahydrodipicolinate + NADP+ + H2O <=> (2S,4S)-4-Hydroxy-2,3,4,5-tetrahydrodipicolinate + NADPH + H+ (R04199, EC 1.17.1.8). Catalysed by 4-hydroxy-tetrahydrodipicolinate reductase: SACTE_4910.
Protoanemonin <=> cis-Acetylacrylate. Protoanemonin + H2O <=> cis-Acetylacrylate (R05510, EC 3.1.1.45). Catalysed by carboxymethylenebutenolidase: SACTE_6487.
2-Pyrone-4,6-dicarboxylate <=> (1E)-4-Oxobut-1-ene-1,2,4-tricarboxylate. 2-Pyrone-4,6-dicarboxylate + H2O <=> (1E)-4-Oxobut-1-ene-1,2,4-tricarboxylate (R04277, EC 3.1.1.57). Catalysed by 2-pyrone-4,6-dicarboxylate lactonase: SACTE_0140.
2,3,4,5-Tetrahydrodipicolinate <=> N-Succinyl-2-L-amino-6-oxoheptanedioate. Succinyl-CoA + 2,3,4,5-Tetrahydrodipicolinate + H2O <=> CoA + N-Succinyl-2-L-amino-6-oxoheptanedioate (R04365, EC 2.3.1.117). Catalysed by 2,3,4,5-tetrahydropyridine-2,6-dicarboxylate N-succinyltransferase: SACTE_1337.
N-Succinyl-LL-2,6-diaminoheptanedioate <=> N-Succinyl-2-L-amino-6-oxoheptanedioate. N-Succinyl-LL-2,6-diaminoheptanedioate + 2-Oxoglutarate <=> N-Succinyl-2-L-amino-6-oxoheptanedioate + L-Glutamate (R04475, EC 2.6.1.17). Catalysed by acetylornithine/N-succinyldiaminopimelate aminotransferase: SACTE_0981; N-succinyldiaminopimelate aminotransferase: SACTE_3085.
4-Carboxy-4-hydroxy-2-oxoadipate <=> (1E,3E)-4-Hydroxybuta-1,3-diene-1,2,4-tricarboxylate. 4-Carboxy-4-hydroxy-2-oxoadipate <=> (1E)-4-Oxobut-1-ene-1,2,4-tricarboxylate + H2O (R04478, EC 4.2.1.83). Catalysed by 4-oxalmesaconate hydratase: SACTE_0142.
(1E,3E)-4-Hydroxybuta-1,3-diene-1,2,4-tricarboxylate <=> (1E)-4-Oxobut-1-ene-1,2,4-tricarboxylate. (1E)-4-Oxobut-1-ene-1,2,4-tricarboxylate <=> (1E,3E)-4-Hydroxybuta-1,3-diene-1,2,4-tricarboxylate (R07839, EC 5.3.2.8). Catalysed by 4-oxalomesaconate tautomerase: SACTE_0143.
cis-4-Carboxymethylenebut-2-en-4-olide <=> 2-Maleylacetate. cis-4-Carboxymethylenebut-2-en-4-olide + H2O <=> 2-Maleylacetate (R03893, EC 3.1.1.45). Catalysed by carboxymethylenebutenolidase: SACTE_6487.
1,2-Dichloroethane <=> 2-Chloroethanol. 1,2-Dichloroethane + H2O <=> 2-Chloroethanol + Hydrochloric acid (R05284, EC 3.8.1.5). Catalysed by haloalkane dehalogenase: SACTE_0581.
Chloroacetaldehyde <=> Chloroacetic acid. Chloroacetaldehyde + NAD+ + H2O <=> Chloroacetic acid + NADH + H+ (R05286, EC 1.2.1.3). Catalysed by aldehyde dehydrogenase (NAD+): SACTE_0871, SACTE_1149, SACTE_2724, SACTE_2864, SACTE_4172.
Chloroacetic acid <=> Glycolate. Chloroacetic acid + H2O <=> Glycolate + Hydrochloric acid (R05287, EC 3.8.1.3). Catalysed by haloacetate dehalogenase: SACTE_0567, SACTE_5620.
trans-1,3-Dichloropropene <=> trans-3-Chloro-2-propene-1-ol. trans-1,3-Dichloropropene + H2O <=> trans-3-Chloro-2-propene-1-ol + Hydrochloric acid (R05367, EC 3.8.1.5). Catalysed by haloalkane dehalogenase: SACTE_0581.
trans-3-Chloro-2-propene-1-ol <=> trans-3-Chloroallyl aldehyde. trans-3-Chloro-2-propene-1-ol + NAD+ <=> trans-3-Chloroallyl aldehyde + NADH + H+ (R05233, EC 1.1.1.1). Catalysed by S-(hydroxymethyl)glutathione dehydrogenase / alcohol dehydrogenase: SACTE_1148; alcohol dehydrogenase, propanol-preferring: SACTE_6099.
trans-3-Chloroallyl aldehyde <=> trans-3-Chloroacrylic acid. trans-3-Chloroallyl aldehyde + H2O <=> trans-3-Chloroacrylic acid + 2 H+ (R05237, EC 1.2.1.3). Catalysed by aldehyde dehydrogenase (NAD+): SACTE_0871, SACTE_1149, SACTE_2724, SACTE_2864, SACTE_4172.
cis-1,3-Dichloropropene <=> cis-3-Chloro-2-propene-1-ol. cis-1,3-Dichloropropene + H2O <=> cis-3-Chloro-2-propene-1-ol + Hydrochloric acid (R05368, EC 3.8.1.5). Catalysed by haloalkane dehalogenase: SACTE_0581.
cis-3-Chloro-2-propene-1-ol <=> cis-3-Chloroallyl aldehyde. cis-3-Chloro-2-propene-1-ol + NAD+ <=> cis-3-Chloroallyl aldehyde + NADH + H+ (R05234, EC 1.1.1.1). Catalysed by S-(hydroxymethyl)glutathione dehydrogenase / alcohol dehydrogenase: SACTE_1148; alcohol dehydrogenase, propanol-preferring: SACTE_6099.
cis-3-Chloroallyl aldehyde <=> cis-3-Chloroacrylic acid. cis-3-Chloroallyl aldehyde + H2O <=> cis-3-Chloroacrylic acid + 2 H+ (R05238, EC 1.2.1.3). Catalysed by aldehyde dehydrogenase (NAD+): SACTE_0871, SACTE_1149, SACTE_2724, SACTE_2864, SACTE_4172.
1,3,4,6-Tetrachloro-1,4-cyclohexadiene <=> 2,4,5-Trichloro-2,5-cyclohexadiene-1-ol. 1,3,4,6-Tetrachloro-1,4-cyclohexadiene + H2O <=> 2,4,5-Trichloro-2,5-cyclohexadiene-1-ol + Hydrochloric acid (R05369, EC 3.8.1.5). Catalysed by haloalkane dehalogenase: SACTE_0581.
2,4,5-Trichloro-2,5-cyclohexadiene-1-ol <=> 2,5-Dichloro-2,5-cyclohexadiene-1,4-diol. 2,4,5-Trichloro-2,5-cyclohexadiene-1-ol + H2O <=> 2,5-Dichloro-2,5-cyclohexadiene-1,4-diol + Hydrochloric acid (R05370, EC 3.8.1.5). Catalysed by haloalkane dehalogenase: SACTE_0581.
Benzoylacetyl-CoA <=> Benzoyl-CoA. Benzoylacetyl-CoA + CoA <=> Benzoyl-CoA + Acetyl-CoA (R05506, EC 2.3.1.16). Catalysed by acetyl-CoA acyltransferase: SACTE_5255.
3-(3-Hydroxyphenyl)propanoic acid <=> 3-(2,3-Dihydroxyphenyl)propanoate. 3-(3-Hydroxyphenyl)propanoic acid + Oxygen + NADH + H+ <=> 3-(2,3-Dihydroxyphenyl)propanoate + H2O + NAD+ (R06786, EC 1.14.13.127). Catalysed by 3-(3-hydroxy-phenyl)propionate hydroxylase: SACTE_4942.
Phenylpropanoate <=> cis-3-(Carboxy-ethyl)-3,5-cyclo-hexadiene-1,2-diol. Phenylpropanoate + Oxygen + NADH + H+ <=> cis-3-(Carboxy-ethyl)-3,5-cyclo-hexadiene-1,2-diol + NAD+ (R06782, EC 1.14.12.19). Catalysed by 3-phenylpropionate/trans-cinnamate dioxygenase ferredoxin reductase component: SACTE_1538, SACTE_1921; 3-phenylpropionate/trans-cinnamate dioxygenase ferredoxin component: SACTE_1346.
cis-2-Chloro-4-carboxymethylenebut-2-en-1,4-olide <=> 2-Chloromaleylacetate. cis-2-Chloro-4-carboxymethylenebut-2-en-1,4-olide + H2O <=> 2-Chloromaleylacetate (R05511, EC 3.1.1.45). Catalysed by carboxymethylenebutenolidase: SACTE_6487.
trans-4-Carboxymethylenebut-2-en-4-olide <=> 2-Maleylacetate. trans-4-Carboxymethylenebut-2-en-4-olide + H2O <=> 2-Maleylacetate (R06838, EC 3.1.1.45). Catalysed by carboxymethylenebutenolidase: SACTE_6487.
D-Mannonate <=> 2-Dehydro-3-deoxy-D-gluconate. D-Mannonate <=> 2-Dehydro-3-deoxy-D-gluconate + H2O (R05606, EC 4.2.1.8). Catalysed by mannonate dehydratase: SACTE_5140.
2,5-Dichloro-carboxymethylenebut-2-en-4-olide <=> 2,5-Dichloro-4-oxohex-2-enedioate. 2,5-Dichloro-carboxymethylenebut-2-en-4-olide + H2O <=> 2,5-Dichloro-4-oxohex-2-enedioate (R06835, EC 3.1.1.45). Catalysed by carboxymethylenebutenolidase: SACTE_6487.
1-Hydroxymethylnaphthalene <=> 1-Naphthaldehyde. 1-Hydroxymethylnaphthalene + NAD+ <=> 1-Naphthaldehyde + NADH + H+ (R06917, EC 1.1.1.1). Catalysed by S-(hydroxymethyl)glutathione dehydrogenase / alcohol dehydrogenase: SACTE_1148; alcohol dehydrogenase, propanol-preferring: SACTE_6099.
(2-Naphthyl)methanol <=> 2-Naphthaldehyde. (2-Naphthyl)methanol + NAD+ <=> 2-Naphthaldehyde + NADH + H+ (R06927, EC 1.1.1.1). Catalysed by S-(hydroxymethyl)glutathione dehydrogenase / alcohol dehydrogenase: SACTE_1148; alcohol dehydrogenase, propanol-preferring: SACTE_6099.
2-Phenylacetamide <=> Phenylacetic acid. 2-Phenylacetamide + H2O <=> Phenylacetic acid + Ammonia (R02540, EC 3.5.1.4). Catalysed by amidase: SACTE_0111, SACTE_3343, SACTE_5618.
beta-1,2,3,4,5,6-Hexachlorocyclohexane <=> beta-2,3,4,5,6-Pentachlorocyclohexanol. beta-1,2,3,4,5,6-Hexachlorocyclohexane + H2O <=> beta-2,3,4,5,6-Pentachlorocyclohexanol + Hydrochloric acid (R07669, EC 3.8.1.5). Catalysed by haloalkane dehalogenase: SACTE_0581.
beta-2,3,4,5,6-Pentachlorocyclohexanol <=> beta-2,3,5,6-Tetrachloro-1,4-cyclohexanediol. beta-2,3,4,5,6-Pentachlorocyclohexanol + H2O <=> beta-2,3,5,6-Tetrachloro-1,4-cyclohexanediol + Hydrochloric acid (R07670, EC 3.8.1.5). Catalysed by haloalkane dehalogenase: SACTE_0581.
Benzamide <=> Benzoate. Benzamide + H2O <=> Benzoate + Ammonia (R05590, EC 3.5.1.4). Catalysed by amidase: SACTE_0111, SACTE_3343, SACTE_5618.
5-Fluoromuconolactone <=> 2-Maleylacetate. 5-Fluoromuconolactone + H2O <=> 2-Maleylacetate + Hydrofluoric acid (R08120, EC 3.1.1.45). Catalysed by carboxymethylenebutenolidase: SACTE_6487.
4-Fluoromuconolactone <=> 2-Maleylacetate. 4-Fluoromuconolactone + H2O <=> 2-Maleylacetate + Hydrofluoric acid (R08121, EC 3.1.1.45). Catalysed by carboxymethylenebutenolidase: SACTE_6487.
L-Fucose <=> L-Fucono-1,5-lactone. L-Fucose + NAD+ <=> L-Fucono-1,5-lactone + NADH + H+ (R08926, EC 1.1.1.122). Catalysed by D-threo-aldose 1-dehydrogenase: SACTE_6191.
L-Fucono-1,5-lactone <=> L-Fuconate. L-Fucono-1,5-lactone + H2O <=> L-Fuconate (R10689, EC 3.1.1.120). Catalysed by L-fucono-1,5-lactonase: SACTE_6192.
L-Fuconate <=> 2-Dehydro-3-deoxy-L-fuconate. L-Fuconate <=> 2-Dehydro-3-deoxy-L-fuconate + H2O (R03688, EC 4.2.1.68). Catalysed by L-fuconate dehydratase: SACTE_1096.
2,3,5-Trichlorodienelactone <=> 2,3,5-Trichloromaleylacetate. 2,3,5-Trichlorodienelactone + H2O <=> 2,3,5-Trichloromaleylacetate (R09136, EC 3.1.1.45). Catalysed by carboxymethylenebutenolidase: SACTE_6487.
3-Chloro-2-methyldienelactone <=> 3-Chloro-2-methylmaleylacetate. 3-Chloro-2-methyldienelactone + H2O <=> 3-Chloro-2-methylmaleylacetate (R09220, EC 3.1.1.45). Catalysed by carboxymethylenebutenolidase: SACTE_6487.
2-Chloro-5-methyl-cis-dienelactone <=> 2-Chloro-5-methylmaleylacetate. 2-Chloro-5-methyl-cis-dienelactone + H2O <=> 2-Chloro-5-methylmaleylacetate (R09222, EC 3.1.1.45). Catalysed by carboxymethylenebutenolidase: SACTE_6487.
1D-chiro-Inositol <=> 1-Keto-D-chiro-inositol. 1D-chiro-Inositol + NAD+ <=> 1-Keto-D-chiro-inositol + NADH + H+ (R09951, EC 1.1.1.369). Catalysed by myo-inositol 2-dehydrogenase / D-chiro-inositol 1-dehydrogenase: SACTE_5491.
Methanesulfonic acid <=> Sulfite. Methanesulfonic acid + Reduced FMN + Oxygen <=> FMN + Sulfite + H2O + Formaldehyde (R10206, EC 1.14.14.34, 1.14.14.5). Catalysed by FMN reductase: SACTE_1021, SACTE_3206; alkanesulfonate monooxygenase: SACTE_1913.
3,24-Dioxocholest-4-en-26-oyl-CoA <=> 3-Oxochol-4-en-24-oyl-CoA. 3,24-Dioxocholest-4-en-26-oyl-CoA + CoA <=> 3-Oxochol-4-en-24-oyl-CoA + Propanoyl-CoA (R13467, EC 2.3.1.16). Catalysed by acetyl-CoA acyltransferase: SACTE_5255.
3,22-Dioxochol-4-en-24-oyl-CoA <=> 3-Oxopregnene-20-carboxyl-CoA. 3,22-Dioxochol-4-en-24-oyl-CoA + CoA <=> 3-Oxopregnene-20-carboxyl-CoA + Acetyl-CoA (R13471, EC 2.3.1.16). Catalysed by acetyl-CoA acyltransferase: SACTE_5255.
(2E)-3-[(3aS,4S,5R,7aS)-5-Hydroxy-7a-methyl-1-oxooctahydro-1H-inden-4-yl]prop-2-enoyl-CoA <=> 3-[(3aS,4S,5R,7aS)-5-Hydroxy-7a-methyl-1-oxooctahydro-1H-inden-4-yl]-3-hydroxypropanoyl-CoA. (2E)-3-[(3aS,4S,5R,7aS)-5-Hydroxy-7a-methyl-1-oxooctahydro-1H-inden-4-yl]prop-2-enoyl-CoA + H2O <=> 3-[(3aS,4S,5R,7aS)-5-Hydroxy-7a-methyl-1-oxooctahydro-1H-inden-4-yl]-3-hydroxypropanoyl-CoA (R13477, EC 4.2.1.-). Catalysed by enoyl-CoA hydratase: SACTE_1140.
3-[(3aS,4S,5R,7aS)-5-Hydroxy-7a-methyl-1-oxooctahydro-1H-inden-4-yl]-3-oxopropanoyl-CoA <=> (3aS,4S,5R,7aS)-5-Hydroxy-7a-methyl-1-oxooctahydro-1H-indene-4-carboxyl-CoA + Acetyl-CoA. 3-[(3aS,4S,5R,7aS)-5-Hydroxy-7a-methyl-1-oxooctahydro-1H-inden-4-yl]-3-oxopropanoyl-CoA + CoA <=> (3aS,4S,5R,7aS)-5-Hydroxy-7a-methyl-1-oxooctahydro-1H-indene-4-carboxyl-CoA + Acetyl-CoA (R13479, EC 2.3.1.16). Catalysed by acetyl-CoA acyltransferase: SACTE_5255.
9-Carboxy-6-methyl-3,7-dioxononanoyl-CoA <=> 7-Carboxy-4-methyl-5-oxoheptanoyl-CoA. 9-Carboxy-6-methyl-3,7-dioxononanoyl-CoA + CoA <=> 7-Carboxy-4-methyl-5-oxoheptanoyl-CoA + Acetyl-CoA (R13483, EC 2.3.1.16). Catalysed by acetyl-CoA acyltransferase: SACTE_5255.

Other genes on the map
SACTE_5893: L-carnitine dehydratase/bile acid-inducible protein F [K01796; EC 5.1.99.4]

Modules complete in this genome
Ectoine biosynthesis, aspartate => ectoine (M00033)
Pentose phosphate pathway (Pentose phosphate cycle) (M00004)
Pentose phosphate pathway, oxidative phase, glucose-6P => ribulose-5P (M00006)
Pentose phosphate pathway, non-oxidative phase, fructose-6P => ribose-5P (M00007)
Assimilatory sulfate reduction, sulfate => H2S (M00176)
Phosphate acetyltransferase-acetate kinase pathway, acetyl-CoA => acetate (M00579)
CAM (Crassulacean acid metabolism), dark (M00168)
